Streptomycin biosynthesis in Shewanella loihica PV-4
Subsystem of KBase model GCF_000016065.1, a genome-scale metabolic model of Shewanella loihica PV-4. It holds 5 reactions and 9 genes.
The model file names no subsystems; reactions are grouped by the subsystem or pathway that their identifiers have in BiGG, VMH, KEGG or MetaCyc, so a group may be only a fragment of its pathway.

1. dTTP:alpha-D-glucose-1-phosphate thymidylyltransferase, EC 2.7.7.24
   Glucose-1-phosphate + TTP <=> PPi + dTDPglucose  (cytosol)
   Genes: SHEW_RS07195

2. dTDPglucose 4,6-hydro-lyase, EC 4.2.1.46
   dTDPglucose => H2O + dTDP-4-oxo-6-deoxy-D-glucose  (cytosol)
   Genes: SHEW_RS07190 and SHEW_RS19185

3. dTDP-4-dehydro-6-deoxy-D-glucose 3,5-epimerase, EC 5.1.3.13
   dTDP-4-oxo-6-deoxy-D-glucose <=> dTDP-4-oxo-L-rhamnose  (cytosol)
   Genes: SHEW_RS19180 and SHEW_RS07205

4. dTDP-6-deoxy-L-mannose:NADP+ 4-oxidoreductase, EC 1.1.1.133
   NADP + dTDP-rhamnose <=> NADPH + H+ + dTDP-4-oxo-L-rhamnose  (cytosol)
   Genes: SHEW_RS19190 and SHEW_RS07200 and SHEW_RS17305

5. 1D-myo-Inositol 3-phosphate phosphohydrolase, EC 3.1.3.25
   H2O + Inositol 3-phosphate => Phosphate + L-Inositol  (cytosol)
   Genes: SHEW_RS12010